Path2Models BMID000000141027: Aminoacyl-tRNA biosynthesis
Organism: Halalkalicoccus jeotgali (strain DSM 18796 / CECT 7217 / JCM 14584 / KCTC 4019 / B3)
21 reactions and 25 genes.
The model assigns no subsystems; reactions are grouped by the KEGG pathway of their KEGG reaction, so a group may be only a fragment of its pathway. Arrows are two-way because the pipeline did not curate directions.

1. L-Cysteine:tRNA(Cys) ligase (AMP-forming) (MNXR55176_i), EC 6.1.1.16
   H(+) + ATP + L-cysteine zwitterion + tRNA(Cys) <-> diphosphate(3-) + AMP + L-cysteinyl-tRNA(Cys)  (intracellular)
   Genes: cysS

2. L-glutamate:tRNA(Glu) ligase (AMP-forming) (MNXR48752_i), EC 6.1.1.17, 6.1.1.24
   ATP + L-glutamate + tRNA(Glu) <-> diphosphate(3-) + AMP + L-glutamyl-tRNA(Glu)  (intracellular)
   Genes: HACJB3_RS08365

3. Glu-tRNA(Gln):L-glutamine amido-ligase(ADP-forming) (MNXR59559_i), EC 6.3.5.7
   H2O + ATP + L-glutamine zwitterion + L-glutamyl-tRNA(Glu) <-> 2 H(+) + ADP + L-glutamate + Gln-tRNA(Gln) + phosphate  (intracellular)
   Genes: gatD or gatE or gatC or gatA or gatB

4. Asp-tRNA(Asn):L-glutamine amido-ligase (ADP-forming) (MNXR36000_i), EC 6.3.5.6
   H2O + ATP + L-glutamine zwitterion + L-aspartyl-tRNA(Asn) <-> 2 H(+) + ADP + L-glutamate + Asn-tRNA(Asn) + phosphate  (intracellular)
   Genes: gatC or gatA or gatB

5. L-Isoleucine:tRNA(Ile) ligase (AMP-forming) (MNXR48610_i), EC 6.1.1.5
   H(+) + diphosphate(3-) + AMP + L-isoleucyl-tRNA(Ile) <-> L-isoleucine zwitterion + ATP + tRNA(Ile)  (intracellular)
   Genes: ileS

6. L-Histidine:tRNA(His) ligase (AMP-forming) (MNXR48609_i), EC 6.1.1.21
   H(+) + diphosphate(3-) + AMP + L-histidyl-tRNA(His) <-> L-histidine zwitterion + ATP + tRNA(His)  (intracellular)
   Genes: hisS

7. L-Phenylalanine:tRNA(Ala) ligase (AMP-forming) (MNXR48614_i), EC 6.1.1.20
   H(+) + diphosphate(3-) + AMP + L-phenylalanyl-tRNA(Phe) <-> ATP + tRNA(Phe) + L-phenylalanine  (intracellular)
   Genes: pheS or pheT

8. L-Arginine:tRNA(Arg) ligase (AMP-forming) (MNXR48603_i), EC 6.1.1.19
   2 H(+) + diphosphate(3-) + AMP + Arg-tRNA(Arg) <-> ATP + L-argininium(1+) + tRNA(Arg)  (intracellular)
   Genes: argS

9. glycine:tRNA(Gly) ligase (AMP-forming) (MNXR48608_i), EC 6.1.1.14
   H(+) + diphosphate(3-) + AMP + glycyl-tRNA(Gly) <-> glycine + ATP + tRNA(Gly)  (intracellular)
   Genes: glyS

10. L-Aspartate:tRNA(Asp) ligase (AMP-forming) (MNXR55086_i), EC 6.1.1.12, 6.1.1.23
   ATP + L-aspartate(1-) + tRNA(Asp) <-> diphosphate(3-) + AMP + L-aspartyl-tRNA(Asn)  (intracellular)
   Genes: aspS

11. L-Serine:tRNA(Ser) ligase (AMP-forming) (MNXR48615_i), EC 6.1.1.11
   H(+) + diphosphate(3-) + AMP + L-seryl-tRNA(Ser) <-> ATP + L-serine + tRNA(Ser)  (intracellular)
   Genes: serS

12. L-serine:tRNASec ligase (AMP-forming) (MNXR60695_i), EC 6.1.1.11
   H(+) + ATP + L-serine + tRNA(Sec) <-> diphosphate(3-) + AMP + L-seryl-tRNA(Sec)  (intracellular)
   Genes: serS

13. L-Methionine:tRNAMet ligase (AMP-forming) (MNXR48613_i), EC 6.1.1.10
   H(+) + diphosphate(3-) + AMP + Met-tRNA(Met) <-> ATP + L-methionine zwitterion + tRNA(Met)  (intracellular)
   Genes: metG

14. L-Valine:tRNAVal ligase (AMP-forming) (MNXR50045_i), EC 6.1.1.9
   H(+) + diphosphate(3-) + AMP + L-valyl-tRNA(Val) <-> L-valine zwitterion + ATP + tRNA(Val)  (intracellular)
   Genes: HACJB3_RS14310

15. L-Alanine:tRNA(Ala) ligase (AMP-forming) (MNXR39686_i), EC 6.1.1.7
   H(+) + diphosphate(3-) + AMP + Ala-tRNA(Ala) <-> ATP + L-alanine zwitterion + tRNA(Ala)  (intracellular)
   Genes: alaS or HACJB3_RS08915

16. L-Lysine:tRNALys ligase (AMP-forming) (MNXR55679_i), EC 6.1.1.6
   H(+) + ATP + L-lysinium(1+) + MNXM95609 <-> diphosphate(3-) + AMP + L-lysyl-tRNA(Lys)  (intracellular)
   Genes: lysS

17. L-Leucine:tRNA(Leu) ligase (AMP-forming) (MNXR48611_i), EC 6.1.1.4
   H(+) + diphosphate(3-) + AMP + Leu-tRNA(Leu) <-> L-leucine zwitterion + ATP + tRNA(Leu)  (intracellular)
   Genes: leuS

18. L-Threonine:tRNA(Thr) ligase (AMP-forming) (MNXR48616_i), EC 6.1.1.3
   H(+) + diphosphate(3-) + AMP + L-threonyl-tRNA(Thr) <-> L-threonine zwitterion + ATP + tRNA(Thr)  (intracellular)
   Genes: thrS

19. L-Tryptophan -tRNA(Trp) ligase (AMP-forming) (MNXR48617_i), EC 6.1.1.2
   H(+) + diphosphate(3-) + AMP + L-tryptophyl-tRNA(Trp) <-> ATP + tRNA(Trp) + L-tryptophan zwitterion  (intracellular)
   Genes: HACJB3_RS00110

20. L-Tyrosine:tRNA(Tyr) ligase (AMP-forming) (MNXR39679_i), EC 6.1.1.1
   H(+) + diphosphate(3-) + AMP + L-tyrosyl-tRNA(Tyr) <-> ATP + L-tyrosine zwitterion + tRNA(Tyr)  (intracellular)
   Genes: HACJB3_RS09780

21. L-proline:tRNA(Pro) ligase (AMP-forming) (MNXR39691_i), EC 6.1.1.15
   H(+) + diphosphate(3-) + AMP + L-prolyl-tRNA(Pro) <-> L-proline + ATP + tRNA(Pro)  (intracellular)
   Genes: proS

Genes: HACJB3_RS08365, ileS, hisS, pheS, pheT, argS, cysS, glyS, aspS, serS, metG, HACJB3_RS14310, alaS, HACJB3_RS08915, lysS, leuS, thrS, HACJB3_RS00110, HACJB3_RS09780, proS, gatD, gatE, gatC, gatA, gatB